Hyphomicrobium-nitrativorans (paromita98/RECONSTRUCTION-OF-GENOME-SCALE-METABOLIC-MODEL): guanine and guanosine salvage
Organism: Hyphomicrobium nitrativorans
18 reactions and 1 gene.

reaction | equation | compartment | EC | gene rule | PMID
rxn01138_c0: Adenosine:phosphate alpha-D-ribosyltransferase | Phosphate + Adenosine <=> Adenine + Ribose 1-phosphate | cytosol | 2.4.2.1 | - | -
rxn00139_c0: AMP:diphosphate phospho-D-ribosyltransferase | Adenine + PRPP => H+ + AMP + PPi | cytosol | 2.4.2.7 | NC_022997_1_3617903_3617388 | -
rxn01859_c0: Deoxyadenosine:orthophosphate ribosyltransferase | Phosphate + Deoxyadenosine <=> Adenine + deoxyribose-1-phosphate | cytosol | 2.4.2.1 | - | -
rxn01446_c0: Deoxyguanosine:orthophosphate ribosyltransferase | Phosphate + Deoxyguanosine <=> Guanine + deoxyribose-1-phosphate | cytosol | 2.4.2.1 | - | -
rxn00915_c0: GMP:diphosphate 5-phospho-alpha-D-ribosyltransferase | PRPP + Guanine => H+ + PPi + GMP | cytosol | 2.4.2.7 | NC_022997_1_3617903_3617388 | -
rxn01548_c0: guanosine:phosphate alpha-D-ribosyltransferase | Phosphate + Guanosine <=> Ribose 1-phosphate + Guanine | cytosol | 2.4.2.1 | - | -
rxn01358_c0: inosine:phosphate alpha-D-ribosyltransferase | Phosphate + Inosine <=> Ribose 1-phosphate + HYXN | cytosol | 2.4.2.1 | - | -
rxn00836_c0: IMP:diphosphate phospho-D-ribosyltransferase | PRPP + HYXN => H+ + PPi + IMP | cytosol | 2.4.2.8 | - | -
rxn01985_c0: Deoxyinosine:orthophosphate ribosyltransferase | Phosphate + Deoxyinosine <=> HYXN + deoxyribose-1-phosphate | cytosol | 2.4.2.1 | - | -
rxn01799_c0: deoxyuridine:orthophosphate 2-deoxy-D-ribosyltransferase | Phosphate + Deoxyuridine <=> Uracil + deoxyribose-1-phosphate | cytosol | 2.4.2.1 | - | -
rxn01684_c0: purine-nucleoside:phosphate ribosyltransferase | Phosphate + Nebularine <=> Ribose 1-phosphate + Purine | cytosol | 2.4.2.1 | - | -
rxn01646_c0: N-Ribosylnicotinamide:orthophosphate ribosyltransferase | Phosphate + N-Ribosylnicotinamide => H+ + Ribose 1-phosphate + Nicotinamide | cytosol | 2.4.2.1 | - | -
rxn01647_c0: Nicotinate D-ribonucleoside:orthophosphate ribosyltransferase | Phosphate + Nicotinate D-ribonucleoside => H+ + Ribose 1-phosphate + Niacin | cytosol | 2.4.2.1 | - | -
rxn01649_c0: Xanthosine:orthophosphate ribosyltransferase | Phosphate + Xanthosine => Ribose 1-phosphate + XAN | cytosol | 2.4.2.1 | - | -
rxn01544_c0: XMP:pyrophosphate phosphoribosyltransferase | PRPP + XAN => H+ + PPi + XMP | cytosol | 2.4.2.8 | - | -
rxn11765_c0: 6-thioinosine 5'-monophosphate:diphosphate phospho-D-ribosyltransferase | PRPP + Mercaptopurine <=> PPi + 6-Thioinosine 5'-monophosphate | cytosol | 2.4.2.8 | - | -
rxn11766_c0: 6-methylthiopurine 5'-monophosphate ribonucleotide:diphosphate phospho-D-ribosyltransferase | PRPP + 6-Methylmercaptopurine => PPi + 6-Methylthioinosine-5'-monophosphate | cytosol | 2.4.2.8 | - | -
rxn11773_c0: 6-thioguanosine monophosphate:diphosphate phospho-D-ribosyltransferase | PRPP + Thioguanine <=> PPi + 6-Thioguanosine monophosphate | cytosol | 2.4.2.8 | - | -